Nucleotide interconversion in Salmonella enterica subsp enterica serovar Enteritidis str CDC 2010K 1594
Subsystem of AGORA2 Salmonella enterica subsp enterica serovar Enteritidis str CDC 2010K 1594, a genome-scale metabolic model of Salmonella enterica subsp enterica serovar Enteritidis str CDC 2010K 1594, version 2.01. It holds 75 reactions and 42 genes.

1. 2,3-Cyclic UMP 3-nucleotidohydrolase (23PDE2), EC 3.1.4.16
   2,3-cyclic UMP(1-) + H2O → 3-UMP(2-) + H+  (cytosol)
   Genes: SEEE1594_RS36690

2. 2,3-Cyclic CMP 3-nucleotidohydrolase (23PDE4), EC 3.1.4.16
   2,3-Cyclic CMP + H2O → 3-cmp + H+  (cytosol)
   Genes: SEEE1594_RS36690

3. 2,3-Cyclic AMP 3-nucleotidohydrolase (23PDE7), EC 3.1.4.16
   2,3-Cyclic AMP + H2O → 3-AMP(2-) + H+  (cytosol)
   Genes: SEEE1594_RS36690

4. 2,3-Cyclic GMP 3-nucleotidohydrolase (23PDE9), EC 3.1.4.16
   2,3-Cyclic GMP + H2O → 3-GMP + H+  (cytosol)
   Genes: SEEE1594_RS36690

5. Adenylate Kinase (ADK1), EC 2.7.4.3
   AMP + ATP ⇌ 2 ADP  (cytosol)
   Genes: 882874.3.849_17.peg

6. adenylate kinase (Inorganic triphosphate) (ADK2), EC 2.7.4.3
   AMP + triphosphate(5-) ⇌ ADP + Diphosphate  (cytosol)
   Genes: SEEE1594_RS28135

7. Adentylate Kinase (GTP) (ADK3), EC 2.7.4.10, 2.7.4.4
   AMP + GTP ⇌ ADP + GDP  (cytosol)
   Genes: 882874.3.849_17.peg

8. Adenylate Cyclase (ADNCYC), EC 4.6.1.1
   ATP → 3,5-cyclic AMP(1-) + Diphosphate  (cytosol)
   Genes: (SEEE1594_RS31550 or SEEE1594_RS43235) or (SEEE1594_RS43235 or SEEE1594_RS31550)

9. ADPribose Diphosphatase (ADPRDP), EC 3.6.1.13
   ADPribose + H2O → AMP + 2 H+ + alpha-D-Ribose 5-phosphate  (cytosol)
   Genes: SEEE1594_RS31630

10. AMP nucleosidase (AMPN), EC 3.2.2.4
   AMP + H2O → Adenine + alpha-D-Ribose 5-phosphate  (cytosol)
   Genes: SEEE1594_RS38575

11. Purine-Nucleoside Phosphorylase (Adenosine) (PUNP1), EC 2.4.2.1
   Adenosine + phosphate ⇌ Adenine + alpha-D-Ribose 1-phosphate  (cytosol)
   Genes: SEEE1594_RS43970 or SEEE1594_RS25820

12. Purine-Nucleoside Phosphorylase (Xanthosine) (PUNP7), EC 2.4.2.-, 2.4.2.1
   phosphate + xanthosine ⇌ alpha-D-Ribose 1-phosphate + Xanthine  (cytosol)
   Genes: SEEE1594_RS43970 or SEEE1594_RS25820

13. Ap4A hydrolase (AP4AH), EC 3.6.1.41
   P(1),P(4)-bis(5-adenosyl) tetraphosphate(4-) + H2O → 2 ADP + 2 H+  (cytosol)
   Genes: SEEE1594_RS26420

14. 3, 5-Bisphosphate Nucleotidase (BPNT), EC 3.1.3.7, 3.1.3.97
   H2O + adenosine 3,5-bismonophosphate(4-) → AMP + phosphate  (cytosol)
   Genes: SEEE1594_RS36685

15. ATPcytidine 5-Phosphotransferase (CYTDK1), EC 2.7.1.213, 2.7.1.48
   ATP + Cytidine → ADP + CMP + H+  (cytosol)
   Genes: SEEE1594_RS38000

16. cytidine kinase (GTP) (CYTDK2), EC 2.7.1.213, 2.7.1.48
   Cytidine + GTP → CMP + GDP + H+  (cytosol)
   Genes: SEEE1594_RS38000

17. Cytidylate Kinase (CMP) (CYTK1), EC 2.7.4.14, 2.7.4.25
   ATP + CMP ⇌ ADP + CDP  (cytosol)
   Genes: SEEE1594_RS35495

18. adenylate kinase (CTP) (ADK5)
   AMP + CTP ⇌ ADP + CDP  (cytosol)
   Genes: 882874.3.849_17.peg

19. Nucleoside-Diphosphate Kinase (ATP:CDP) (NDPK3), EC 2.7.4.6
   ATP + CDP ⇌ ADP + CTP  (cytosol)
   Genes: SEEE1594_RS42035

20. dCTP deaminase (DCTPD2), EC 3.5.4.13
   CTP + H2O + H+ → Ammonium + UTP  (cytosol)
   Genes: SEEE1594_RS38005

21. CTP Synthase (NH3) (CTPS1), EC 6.3.4.2
   ATP + Ammonium + UTP → ADP + CTP + 2 H+ + phosphate  (cytosol)
   Genes: SEEE1594_RS32820

22. ribonucleoside-triphosphate reductase (CTP) (RNTR3), EC 1.17.4.2
   CTP + Reduced thioredoxin → dCTP + H2O + Oxidized thioredoxin  (cytosol)
   Genes: SEEE1594_RS36545

23. adenylate kinase (dCTP) (ADK8)
   AMP + dCTP ⇌ ADP + dCDP  (cytosol)
   Genes: 882874.3.849_17.peg

24. Cytidylate Kinase (dCMP) (CYTK2), EC 2.7.4.13, 2.7.4.14, 2.7.4.25
   ATP + dCMP ⇌ ADP + dCDP  (cytosol)
   Genes: SEEE1594_RS35495

25. Nucleoside-Diphosphate Kinase (ATP:dCDP) (NDPK7), EC 2.7.4.6
   ATP + dCDP ⇌ ADP + dCTP  (cytosol)
   Genes: SEEE1594_RS42035

26. dCTP deaminase (DCTPD), EC 3.5.4.13
   dCTP + H2O + H+ → dUTP + Ammonium  (cytosol)
   Genes: SEEE1594_RS38005

27. adenylate kinase (dUTP) (ADK11)
   AMP + dUTP ⇌ ADP + dUDP  (cytosol)
   Genes: 882874.3.849_17.peg

28. Nucleoside-Diphosphate Kinase (ATP:dUDP) (NDPK6), EC 2.7.4.6
   ATP + dUDP ⇌ ADP + dUTP  (cytosol)
   Genes: SEEE1594_RS42035

29. UTPcytidine 5-phosphotransferase (CYTDK4), EC 2.7.1.48
   Cytidine + UTP → CMP + H+ + UDP  (cytosol)
   Genes: SEEE1594_RS38000

30. Nucleoside-Diphosphate Kinase (ATP:UDP) (NDPK2), EC 2.7.4.6
   ATP + UDP ⇌ ADP + UTP  (cytosol)
   Genes: 882874.3.3816_16.peg

31. ribonucleoside-triphosphate reductase (UTP) (RNTR4), EC 1.17.4.2
   Reduced thioredoxin + UTP → dUTP + H2O + Oxidized thioredoxin  (cytosol)
   Genes: SEEE1594_RS36545

32. Uridine triphosphate:AMP phosphotransferase (UTPATPT), EC 2.7.4.10
   AMP + UTP ⇌ ADP + UDP  (cytosol)
   Genes: 882874.3.849_17.peg

33. Ribonucleoside-Diphosphate Reductase (CDP) (RNDR3), EC 1.17.4.1
   CDP + Reduced thioredoxin → dCDP + H2O + Oxidized thioredoxin  (cytosol)
   Genes: SEEE1594_RS25080 or (SEEE1594_RS33530 and SEEE1594_RS33525 and SEEE1594_RS33535) or SEEE1594_RS25075

34. Deoxyguanylate Kinase (dGMP:ATP) (DGK1), EC 2.7.4.12, 2.7.4.13, 2.7.4.8
   ATP + dGMP ⇌ ADP + dGDP  (cytosol)
   Genes: SEEE1594_RS42655

35. adenylate kinase (dGTP) (ADK9)
   AMP + dGTP ⇌ ADP + dGDP  (cytosol)
   Genes: 882874.3.849_17.peg

36. Nucleoside-Diphosphate Kinase (ATP:dGDP) (NDPK5), EC 2.7.4.6
   ATP + dGDP ⇌ ADP + dGTP  (cytosol)
   Genes: SEEE1594_RS42035

37. Deoxyuridine Kinase (ATP:Deoxyuridine) (DURIK1), EC 2.7.1.145, 2.7.1.21
   ATP + Deoxyuridine → ADP + dUMP + H+  (cytosol)
   Genes: SEEE1594_RS41925

38. Thymidylate Synthase (TMDS), EC 2.1.1.45
   dUMP + 5,10-Methylenetetrahydrofolate → 7,8-Dihydrofolate + dTMP  (cytosol)
   Genes: 882874.3.1782_20.peg

39. DTMP Kinase (DTMPK), EC 2.7.4.12, 2.7.4.13, 2.7.4.9
   ATP + dTMP → ADP + dTDP  (cytosol)
   Genes: SEEE1594_RS39120

40. adenylate kinase (dTTP) (ADK10)
   AMP + dTTP ⇌ ADP + dTDP  (cytosol)
   Genes: 882874.3.849_17.peg

41. Nucleoside-Diphosphate Kinase (ATP:dTDP) (NDPK4), EC 2.7.4.6
   ATP + dTDP ⇌ ADP + dTTP  (cytosol)
   Genes: SEEE1594_RS42035

42. Deoxyuridine Phosphorylase (DURIPP), EC 2.4.2.1, 2.4.2.2, 2.4.2.3, 2.4.2.4
   Deoxyuridine + phosphate ⇌ 2-Deoxy-D-ribose 1-phosphate + uracil  (cytosol)
   Genes: SEEE1594_RS43970

43. guanosine-5-triphosphate,3-diphosphate diphosphatase (GTPDPDP), EC 3.6.1.40
   Guanosine 3-diphosphate 5-triphosphate + H2O → H+ + phosphate + Guanosine 3,5-bis(diphosphate)  (cytosol)
   Genes: SEEE1594_RS43110

44. guanosine-3,5-bis(diphosphate) 3-diphosphatase (PPGPPDP), EC 3.1.7.2
   H2O + Guanosine 3,5-bis(diphosphate) → GDP + Diphosphate  (cytosol)
   Genes: SEEE1594_RS32775 or SEEE1594_RS42665

45. Inosine hydrolase (INSH), EC 3.2.2.8
   H2O + Inosine → Hypoxanthine + D-ribose  (cytosol)
   Genes: SEEE1594_RS43585

46. Nucleoside-Diphosphate Kinase (ATP:GDP) (NDPK1), EC 2.7.4.6
   ATP + GDP ⇌ ADP + GTP  (cytosol)
   Genes: SEEE1594_RS42035

47. 5-Nucleotidase (dAMP) (NTD6), EC 3.1.3.5, 3.1.3.89
   dAMP(2-) + H2O → 2-deoxyadenosine + phosphate  (cytosol)
   Genes: SEEE1594_RS43680 or SEEE1594_RS24715

48. Deoxyadenosine Deaminase (DADA), EC 3.5.4.4
   2-deoxyadenosine + H2O + H+ → Deoxyinosine + Ammonium  (cytosol)
   Genes: SEEE1594_RS40430

49. 5-Nucleotidase (AMP) (NTD7), EC 3.1.3.5
   AMP + H2O → Adenosine + phosphate  (cytosol)
   Genes: SEEE1594_RS43680 or SEEE1594_RS24715

50. 5-Nucleotidase (dGMP) (NTD8), EC 3.1.3.5, 3.1.3.89
   dGMP + H2O → Deoxyguanosine + phosphate  (cytosol)
   Genes: SEEE1594_RS24715 or SEEE1594_RS43680

51. Ribonucleoside-Diphosphate Reductase (ADP) (RNDR1), EC 1.17.4.1
   ADP + Reduced thioredoxin → dADP + H2O + Oxidized thioredoxin  (cytosol)
   Genes: SEEE1594_RS25080 or (SEEE1594_RS33530 and SEEE1594_RS33535 and SEEE1594_RS33525) or SEEE1594_RS25075

52. adenylate kinase (dATP) (ADK7)
   AMP + dATP ⇌ ADP + dADP  (cytosol)
   Genes: 882874.3.849_17.peg

53. guanylate kinase (GMPdATP) (GK2), EC 2.7.4.8
   dATP + GMP ⇌ dADP + GDP  (cytosol)
   Genes: SEEE1594_RS42655

54. Nucleoside-Diphosphate Kinase (ATP:dADP) (NDPK8), EC 2.7.4.6
   ATP + dADP ⇌ ADP + dATP  (cytosol)
   Genes: SEEE1594_RS42035

55. ATP:AMP Phosphotransferase Ec:2.7.4.11 (r0345)
   ATP + dAMP(2-) ⇌ ADP + dADP  (cytosol)
   Genes: SEEE1594_RS28135

56. Ribonucleoside-Diphosphate Reductase (GDP) (RNDR2), EC 1.17.4.1
   GDP + Reduced thioredoxin → dGDP + H2O + Oxidized thioredoxin  (cytosol)
   Genes: SEEE1594_RS25080 or (SEEE1594_RS33530 and SEEE1594_RS33535 and SEEE1594_RS33525) or SEEE1594_RS25075

57. Ribonucleoside-Diphosphate Reductase (UDP) (RNDR4), EC 1.17.4.1
   Reduced thioredoxin + UDP → dUDP + H2O + Oxidized thioredoxin  (cytosol)
   Genes: SEEE1594_RS25080 or (SEEE1594_RS33530 and SEEE1594_RS33535 and SEEE1594_RS33525) or SEEE1594_RS25075

58. ribonucleoside-triphosphate reductase (ATP) (RNTR1), EC 1.17.4.2
   ATP + Reduced thioredoxin → dATP + H2O + Oxidized thioredoxin  (cytosol)
   Genes: SEEE1594_RS36545

59. ribonucleoside-triphosphate reductase (GTP) (RNTR2), EC 1.17.4.2
   GTP + Reduced thioredoxin → dGTP + H2O + Oxidized thioredoxin  (cytosol)
   Genes: SEEE1594_RS36545

60. Sulfate Adenylyltransferase (SADT), EC 2.7.7.4
   ATP + H+ + sulfate → 5-adenylyl sulfate(2-) + Diphosphate  (cytosol)
   Genes: 882874.3.1860_10.peg or 882874.3.1861_9.peg

61. Adenylyl-Sulfate Kinase (ADSK), EC 2.7.1.25
   5-adenylyl sulfate(2-) + ATP → ADP + H+ + Phosphoadenosine phosphosulfate  (cytosol)
   Genes: 882874.3.1862.peg

62. Thymidine Kinase (ATP:Thymidine) (TMDK1), EC 2.7.1.145, 2.7.1.21
   ATP + Thymidine → ADP + dTMP + H+  (cytosol)
   Genes: SEEE1594_RS41925

63. uridylate kinase (UMP) (URIDK1), EC 2.7.4.22
   ATP + UMP → ADP + UDP  (cytosol)

64. Adenylosuccinate Synthase (ADSS), EC 6.3.4.4
   L-aspartate + GTP + IMP → N6-(1,2-Dicarboxyethyl)-AMP + GDP + 2 H+ + phosphate  (cytosol)
   Genes: 882874.3.2713.peg

65. ITPcytidine 5-phosphotransferase (CYTDK3), EC 2.7.4.14
   Cytidine + ITP(3-) → CMP + H+ + IDP(3-)  (cytosol)
   Genes: SEEE1594_RS35495

66. Nucleoside-Diphosphate Kinase (ATP:IDP) (NDPK9), EC 2.7.4.6
   ATP + IDP(3-) ⇌ ADP + ITP(3-)  (cytosol)
   Genes: SEEE1594_RS42035

67. Guanylate Kinase (GMP:ATP) (GK1), EC 2.7.4.8
   ATP + GMP ⇌ ADP + GDP  (cytosol)
   Genes: SEEE1594_RS42655

68. GMP Reductase (GMPR), EC 1.7.1.7
   GMP + 2 H+ + NADPH → IMP + NADP+ + Ammonium  (cytosol)
   Genes: 882874.3.542.peg

69. IMP Dehydrogenase (IMPD), EC 1.1.1.205
   H2O + IMP + NAD+ → H+ + NADH + Xanthosine 5-phosphate  (cytosol)
   Genes: 882874.3.446_19.peg

70. GMP Synthase (GMPS2), EC 6.3.5.2
   ATP + L-glutamine + H2O + Xanthosine 5-phosphate → AMP + L-glutamate + GMP + 2 H+ + Diphosphate  (cytosol)
   Genes: 882874.3.447_17.peg

71. 5-Nucleotidase (GMP) (NTD9), EC 3.1.3.5
   GMP + H2O → Guanosine + phosphate  (cytosol)
   Genes: SEEE1594_RS43680 or SEEE1594_RS24715

72. Guanosine ribohydrolase (GNNUC), EC 3.2.2.1
   Guanosine + H2O → Guanine + D-ribose  (cytosol)
   Genes: SEEE1594_RS43585

73. guanosine kinase (GSNK), EC 2.7.1.73
   ATP + Guanosine → ADP + GMP + H+  (cytosol)
   Genes: SEEE1594_RS28120

74. 5-Nucleotidase (XMP) (NTD10), EC 3.1.3.5
   H2O + Xanthosine 5-phosphate → phosphate + xanthosine  (cytosol)
   Genes: SEEE1594_RS24715 or SEEE1594_RS43680

75. Xanthosine hydrolase (XTSNH), EC 3.2.2.8
   H2O + xanthosine → D-ribose + Xanthine  (cytosol)
   Genes: SEEE1594_RS43585